One subsystem of iCHO_K1_published (KontoravdiLab/Bilevel-strain-design), a genome-scale metabolic model of an organism or community that the file does not name: 28 reactions and 33 genes.

- (S)-lactate + NAD(1-) <=> H+ + NADH(2-) + pyruvate in the mitochondria. L-lactate dehydrogenase (EC 1.1.1.27), encoded by 100689064.
- ATP(4-) + Bicarbonate + pyruvate => ADP(3-) + H+ + Oxaloacetate + phosphate in the mitochondria. pyruvate carboxylase (EC 6.4.1.1), encoded by 100758970.
- (S)-malate(2-) + NADP(-3) => CO2 + NADPH(-4) + pyruvate in the mitochondria. malic enzyme (NADP), mitochondrial (EC 1.1.1.40), encoded by 100764482 or 100771311.
- Dihydroxyacetone phosphate => methylglyoxal + phosphate in the cytosol. methylglyoxal synthase (EC 4.2.3.3), spontaneous (no gene).
- H+ + methylglyoxal + NADH(2-) => (R)-lactaldehyde + NAD(1-) in the cytosol. D-Lactaldehyde:NAD+ 1-oxidoreductase (EC 1.1.1.78, 1.1.1.79), encoded by 100751272.
- (R)-lactaldehyde + NAD(1-) => H+ + methylglyoxal + NADH(2-) in the cytosol. alcohol dehydrogenase (D-lactaldehyde), encoded by 100767633 or 100756617 or 100760081 or 100767061 or 100759210 or 100767929 or 100764101 or 100773005.
- H+ + methylglyoxal + NADPH(-4) => hydroxyacetone + NADP(-3) in the cytosol. aldose reductase (methylglyoxal) (EC 1.1.1, 1.1.1.-), encoded by 100751755 or 100751272 or 100689106.
- hydroxyacetone + H+ + NADPH(-4) + O2 => 2 H2O + methylglyoxal + NADP(-3) in the cytosol. acetol monooxygenase, encoded by 100765891.
- Reduced glutathione + methylglyoxal => (R)-S-lactoylglutathionate(1-) in the cytosol. lactoylglutathione lyase (EC 4.4.1.5), encoded by 100764266.
- H2O + (R)-S-lactoylglutathionate(1-) => Reduced glutathione + H+ + (R)-lactate in the cytosol. hydroxyacylglutathione hydrolase (EC 3.1.2.6), encoded by 100765715 or 100772931.
- Reduced glutathione + (R)-lactaldehyde + NAD(1-) <=> H+ + (R)-S-lactoylglutathionate(1-) + NADH(2-) in the cytosol. D-Lactaldehyde:NAD+ oxidoreductase (glutathione-formylating), encoded by 100767929.
- H+ + (R)-lactaldehyde + NADH(2-) => (R)-propane-1,2-diol + NAD(1-) in the cytosol. Propane-1,2-diol:NAD+ 1-oxidoreductase, encoded by 100751272.
- (R)-propane-1,2-diol + NAD(1-) => H+ + (R)-lactaldehyde + NADH(2-) in the cytosol. alcohol dehydrogenase (D-1,2-propanediol) (EC 1.1.1.77), encoded by 100767633 or 100756617 or 100760081 or 100767061 or 100759210 or 100767929 or 100764101 or 100773005.
- H2O + (R)-lactaldehyde + NAD(1-) => 2 H+ + (R)-lactate + NADH(2-) in the cytosol. lactaldehyde dehydrogenase (EC 1.2.1.23, 1.2.1.3), encoded by 100756470 or 100768227 or 100755596 or 100757658 or 100757371 or 100756509 or 100758951 or 100763332 or 100772304.
- (R)-lactate + NAD(1-) <=> H+ + NADH(2-) + pyruvate in the cytosol. D-lactate dehydrogenase (EC 1.1.1.28), encoded by 100769710.
- H+ + (R)-lactaldehyde + NADPH(-4) => (R)-propane-1,2-diol + NADP(-3) in the cytosol. Propane-1,2-diol:NADP+ 1-oxidoreductase (EC 1.1.1), encoded by 100689106 or 100757262 or 100689318 or 100751272.
- (S)-malate(2-) + NADP(-3) => CO2 + NADPH(-4) + pyruvate in the cytosol. malic enzyme (NADP) (EC 1.1.1.40), encoded by 100767908.
- Acetone + H+ + NADPH(-4) + O2 => hydroxyacetone + H2O + NADP(-3) in the cytosol. acetone monooxygenase, encoded by 100765891.
- hydroxyacetone + H+ + NADPH(-4) => (S)-propane-1,2-diol + NADP(-3) in the cytosol. aldose reductase (acetol), encoded by 100751755 or 100751272 or 100689106.
- (S)-propane-1,2-diol + NAD(1-) => H+ + (S)-lactaldehyde + NADH(2-) in the cytosol. alcohol dehydrogenase (L-1,2-propanediol), encoded by 100767633 or 100756617 or 100760081 or 100767061 or 100759210 or 100767929 or 100764101 or 100773005.
- (S)-lactaldehyde + NAD(1-) => H+ + methylglyoxal + NADH(2-) in the cytosol. alcohol dehydrogenase (L-lactaldehyde) (EC 1.1.1.21, 1.1.1.6, 1.1.1.78), encoded by 100767633 or 100756617 or 100760081 or 100767061 or 100759210 or 100767929 or 100764101 or 100773005.
- (R)-lactaldehyde + NADP(-3) <=> H+ + methylglyoxal + NADPH(-4) in the cytosol. D-lactaldehyde dehydrogenase, encoded by 100752744.
- H2O + (S)-lactaldehyde + NAD(1-) => 2 H+ + (S)-lactate + NADH(2-) in the cytosol. lactaldehyde dehydrogenase (EC 1.2.1.22), encoded by 100756470 or 100768227 or 100755596 or 100757658 or 100757371 or 100756509 or 100758951 or 100763332 or 100772304.
- Glyceraldehyde 3-phosphate => methylglyoxal + phosphate in the cytosol. methyglyoxylate synthase 2 (from g3p), spontaneous (no gene).
- (S)-malate(2-) + NAD(1-) => CO2 + NADH(2-) + pyruvate in the mitochondria. malic enzyme (NAD), mitochondrial (EC 1.1.1.38, 1.1.1.39), encoded by 100771311.
- H+ + Oxaloacetate => CO2 + pyruvate in the cytosol. oxaloacetate decarboxylase (EC 1.1.1.38, 1.1.1.40, 4.1.1.3), no gene assigned.
- Acetyl-CoA + H2O => acetate + CoA + H+ in the mitochondria. Acetyl-CoA hydrolase Pyruvate metabolism EC:3.1.2.1, no gene assigned.
- dUMP [mitochondria] => dUMP [cytosol]. Transport reaction, no gene assigned.

Genes: 100767633, 100756617, 100760081, 100767061, 100759210, 100767929, 100764101, 100773005, 100751272, 100756470, 100768227, 100755596, 100757658, 100757371, 100756509, 100758951, 100763332, 100772304, 100689064, 100764482, 100771311, 100689106, 100757262, 100689318, 100765891, 100751755, 100765715, 100772931, 100769710, 100764266, 100767908, 100758970, 100752744

Subsystem: PYRUVATE METABOLISM